Fatty acid synthesis in Cutibacterium acnes 266
Subsystem of AGORA2 Cutibacterium acnes 266, a genome-scale metabolic model of Cutibacterium acnes 266, version 2.01. It holds 117 reactions and 10 genes.

reaction | equation | compartment | EC | gene rule | PMID
2-methylpropionyl-ACPmalonyl-[acyl-carrier-protein] C-acyltransferase (decarboxylating) | 2-methylpropionyl-ACP,isobutyryl-ACP + H+ + Malonyl-[acyl-carrier protein] → 4-methyl-3-oxo-pentanoyl-ACP + acyl carrier protein + CO2 | cytosol | 2.3.1.41 | PAZ_RS04890 and PAZ_RS04880 | -
4-methyl-3-oxo-pentanoyl-ACPNADP+ oxidoreductase | 4-methyl-3-oxo-pentanoyl-ACP + H+ + NADPH ⇌ 4-methyl-3-hydroxy-pentanoyl-ACP + NADP+ | cytosol | 1.1.1.100 | PAZ_RS00735 or PAZ_RS07710 or PAZ_RS08995 | -
3-methylbutanoyl-ACPmalonyl-[acyl-carrier-protein] C-acyltransferase (decarboxylating) | 3-methylbutanoyl-ACP,isovaleryl-ACP + H+ + Malonyl-[acyl-carrier protein] → 5-methyl-3-oxo-hexanoyl-ACP + acyl carrier protein + CO2 | cytosol | 2.3.1.41 | PAZ_RS04880 and PAZ_RS04890 | -
5-methyl-3-oxo-hexanoyl-ACPNADP+ oxidoreductase | 5-methyl-3-oxo-hexanoyl-ACP + H+ + NADPH ⇌ 5-methyl-3-hydroxy-hexanoyl-ACP + NADP+ | cytosol | 1.1.1.100 | PAZ_RS07710 or PAZ_RS00735 or PAZ_RS08995 | -
5-methyl-3-hydroxy-hexanoyl-ACP hydro-lyase | 5-methyl-3-hydroxy-hexanoyl-ACP → 5-methyl-trans-hex-2-enoyl-ACP + H2O | cytosol | 4.2.1.59 | - | -
5-methyl-trans-hex-2-enoyl-ACPNAD+ oxidoreductase (A-specific) | 5-methyl-trans-hex-2-enoyl-ACP + H+ + NADH → 5-methyl-hexanoyl-ACP + NAD+ | cytosol | 1.3.1.9 | PAZ_RS07705 | -
5-methyl-hexanoyl-ACPmalonyl-[acyl-carrier-protein] C-acyltransferase (decarboxylating) | 5-methyl-hexanoyl-ACP + H+ + Malonyl-[acyl-carrier protein] → 7-methyl-3-oxo-octanoyl-ACP + acyl carrier protein + CO2 | cytosol | 2.3.1.41 | PAZ_RS04880 and PAZ_RS04890 | -
7-methyl-3-oxo-octanoyl-ACPNADP+ oxidoreductase | 7-methyl-3-oxo-octanoyl-ACP + H+ + NADPH ⇌ 7-methyl-3-hydroxy-octanoyl-ACP + NADP+ | cytosol | 1.1.1.100 | PAZ_RS00735 or PAZ_RS07710 or PAZ_RS08995 | -
7-methyl-3-hydroxy-octanoyl-ACP hydro-lyase | 7-methyl-3-hydroxy-octanoyl-ACP → 7-methyl-trans-oct-2-enoyl-ACP + H2O | cytosol | 4.2.1.59 | - | -
7-methyl-trans-oct-2-enoyl-ACPNAD+ oxidoreductase (A-specific) | 7-methyl-trans-oct-2-enoyl-ACP + H+ + NADH → 7-methyl-octanoyl-ACP + NAD+ | cytosol | 1.3.1.9 | PAZ_RS07705 | -
7-methyl-octanoyl-ACPmalonyl-[acyl-carrier-protein] C-acyltransferase (decarboxylating) | 7-methyl-octanoyl-ACP + H+ + Malonyl-[acyl-carrier protein] → 9-methyl-3-oxo-decanoyl-ACP + acyl carrier protein + CO2 | cytosol | 2.3.1.41 | PAZ_RS04890 and PAZ_RS04880 | -
9-methyl-3-oxo-decanoyl-ACPNADP+ oxidoreductase | 9-methyl-3-oxo-decanoyl-ACP + H+ + NADPH ⇌ 9-methyl-3-hydroxy-decanoyl-ACP + NADP+ | cytosol | 1.1.1.100 | PAZ_RS08995 or PAZ_RS00735 or PAZ_RS07710 | -
9-methyl-3-hydroxy-decanoyl-ACP hydro-lyase | 9-methyl-3-hydroxy-decanoyl-ACP → 9-methyl-trans-dec-2-enoyl-ACP + H2O | cytosol | 4.2.1.59 | - | -
9-methyl-trans-dec-2-enoyl-ACPNAD+ oxidoreductase (A-specific) | 9-methyl-trans-dec-2-enoyl-ACP + H+ + NADH → 9-methyl-decanoyl-ACP + NAD+ | cytosol | 1.3.1.9 | PAZ_RS07705 | -
9-methyl-decanoyl-ACPmalonyl-[acyl-carrier-protein] C-acyltransferase (decarboxylating) | 9-methyl-decanoyl-ACP + H+ + Malonyl-[acyl-carrier protein] → 11-methyl-3-oxo-dodecanoyl-ACP + acyl carrier protein + CO2 | cytosol | 2.3.1.41 | PAZ_RS04880 and PAZ_RS04890 | -
11-methyl-3-oxo-dodecanoyl-ACPNADP+ oxidoreductase | 11-methyl-3-oxo-dodecanoyl-ACP + H+ + NADPH ⇌ 11-methyl-3-hydroxy-dodecanoyl-ACP + NADP+ | cytosol | 1.1.1.100 | PAZ_RS08995 or PAZ_RS00735 or PAZ_RS07710 | -
11-methyl-3-hydroxy-dodecanoyl-ACP hydro-lyase | 11-methyl-3-hydroxy-dodecanoyl-ACP → 11-methyl-trans-dodec-2-enoyl-ACP + H2O | cytosol | 4.2.1.59 | - | -
11-methyl-trans-dodec-2-enoyl-ACPNAD+ oxidoreductase (A-specific) | 11-methyl-trans-dodec-2-enoyl-ACP + H+ + NADH → 11-methyl-dodecanoyl-ACP + NAD+ | cytosol | 1.3.1.9 | PAZ_RS07705 | -
11-methyl-dodecanoyl-ACPmalonyl-[acyl-carrier-protein] C-acyltransferase (decarboxylating) | 11-methyl-dodecanoyl-ACP + H+ + Malonyl-[acyl-carrier protein] → 13-methyl-3-oxo-tetra-decanoyl-ACP + acyl carrier protein + CO2 | cytosol | 2.3.1.41 | PAZ_RS04890 and PAZ_RS04880 | -
13-methyl-3-oxo-tetra-decanoyl-ACPNADP+ oxidoreductase | 13-methyl-3-oxo-tetra-decanoyl-ACP + H+ + NADPH ⇌ 13-methyl-3-hydroxy-tetra-decanoyl-ACP + NADP+ | cytosol | 1.1.1.100 | PAZ_RS00735 or PAZ_RS07710 or PAZ_RS08995 | -
13-methyl-3-hydroxy-tetra-decanoyl-ACP hydro-lyase | 13-methyl-3-hydroxy-tetra-decanoyl-ACP → 13-methyl-trans-tetra-dec-2-enoyl-ACP + H2O | cytosol | 4.2.1.59 | - | -
13-methyl-trans-tetra-dec-2-enoyl-ACPNAD+ oxidoreductase (A-specific) | 13-methyl-trans-tetra-dec-2-enoyl-ACP + H+ + NADH → 13-methyl-tetra-decanoyl-ACP + NAD+ | cytosol | 1.3.1.9 | PAZ_RS07705 | -
13-methyl-tetra-decanoyl-ACPmalonyl-[acyl-carrier-protein] C-acyltransferase (decarboxylating) | 13-methyl-tetra-decanoyl-ACP + H+ + Malonyl-[acyl-carrier protein] → 15-methyl-3-oxo-hexa-decanoyl-ACP + acyl carrier protein + CO2 | cytosol | 2.3.1.41 | PAZ_RS04880 and PAZ_RS04890 | -
15-methyl-3-oxo-hexa-decanoyl-ACPNADP+ oxidoreductase | 15-methyl-3-oxo-hexa-decanoyl-ACP + H+ + NADPH ⇌ 15-methyl-3-hydroxy-hexa-decanoyl-ACP + NADP+ | cytosol | 1.1.1.100 | PAZ_RS00735 or PAZ_RS07710 or PAZ_RS08995 | -
15-methyl-3-hydroxy-hexa-decanoyl-ACP hydro-lyase | 15-methyl-3-hydroxy-hexa-decanoyl-ACP → 15-methyl-trans-hexa-dec-2-enoyl-ACP + H2O | cytosol | 4.2.1.59 | - | -
15-methyl-trans-hexa-dec-2-enoyl-ACPNAD+ oxidoreductase (A-specific) | 15-methyl-trans-hexa-dec-2-enoyl-ACP + H+ + NADH → 15-methyl-hexa-decanoyl-ACP + NAD+ | cytosol | 1.3.1.9 | PAZ_RS07705 | -
4-methyl-3-oxo-hexanoyl-ACPmalonyl-[acyl-carrier-protein] C-acyltransferase (decarboxylating) | 2-methylbutanoyl-ACP,2-methylbutyryl-ACP + H+ + Malonyl-[acyl-carrier protein] → 4-methyl-3-oxo-hexanoyl-ACP + acyl carrier protein + CO2 | cytosol | 2.3.1.41 | PAZ_RS04880 and PAZ_RS04890 | -
4-methyl-3-oxo-hexanoyl-ACPNADP+ oxidoreductase | 4-methyl-3-oxo-hexanoyl-ACP + H+ + NADPH ⇌ 4-methyl-3-hydroxy-hexanoyl-ACP + NADP+ | cytosol | 1.1.1.100 | PAZ_RS07710 or PAZ_RS00735 or PAZ_RS08995 | -
4-methyl-3-hydroxy-hexanoyl-ACP hydro-lyase | 4-methyl-3-hydroxy-hexanoyl-ACP → 4-methyl-trans-hex-2-enoyl-ACP + H2O | cytosol | 4.2.1.59 | - | -
4-methyl-trans-hex-2-enoyl-ACPNAD+ oxidoreductase (A-specific) | 4-methyl-trans-hex-2-enoyl-ACP + H+ + NADH → 4-methyl-hexanoyl-ACP + NAD+ | cytosol | 1.3.1.9 | PAZ_RS07705 | -
4-methyl-hexanoyl-ACPmalonyl-[acyl-carrier-protein] C-acyltransferase (decarboxylating) | 4-methyl-hexanoyl-ACP + H+ + Malonyl-[acyl-carrier protein] → 6-methyl-3-oxo-octanoyl-ACP + acyl carrier protein + CO2 | cytosol | 2.3.1.41 | PAZ_RS04890 and PAZ_RS04880 | -
6-methyl-3-oxo-octanoyl-ACPNADP+ oxidoreductase | 6-methyl-3-oxo-octanoyl-ACP + H+ + NADPH ⇌ 6-methyl-3-hydroxy-octanoyl-ACP + NADP+ | cytosol | 1.1.1.100 | PAZ_RS07710 or PAZ_RS00735 or PAZ_RS08995 | -
6-methyl-3-hydroxy-octanoyl-ACP hydro-lyase | 6-methyl-3-hydroxy-octanoyl-ACP → 6-methyl-trans-oct-2-enoyl-ACP + H2O | cytosol | 4.2.1.59 | - | -
6-methyl-trans-oct-2-enoyl-ACPNAD+ oxidoreductase (A-specific) | 6-methyl-trans-oct-2-enoyl-ACP + H+ + NADH → 6-methyl-octanoyl-ACP + NAD+ | cytosol | 1.3.1.9 | PAZ_RS07705 | -
6-methyl-octanoyl-ACPmalonyl-[acyl-carrier-protein] C-acyltransferase (decarboxylating) | 6-methyl-octanoyl-ACP + H+ + Malonyl-[acyl-carrier protein] → 8-methyl-3-oxo-decanoyl-ACP + acyl carrier protein + CO2 | cytosol | 2.3.1.41 | PAZ_RS04880 and PAZ_RS04890 | -
8-methyl-3-oxo-decanoyl-ACPNADP+ oxidoreductase | 8-methyl-3-oxo-decanoyl-ACP + H+ + NADPH ⇌ 8-methyl-3-hydroxy-decanoyl-ACP + NADP+ | cytosol | 1.1.1.100 | PAZ_RS08995 or PAZ_RS07710 or PAZ_RS00735 | -
8-methyl-3-hydroxy-decanoyl-ACP hydro-lyase | 8-methyl-3-hydroxy-decanoyl-ACP → 8-methyl-trans-dec-2-enoyl-ACP + H2O | cytosol | 4.2.1.59 | - | -
8-methyl-trans-dec-2-enoyl-ACPNAD+ oxidoreductase (A-specific) | 8-methyl-trans-dec-2-enoyl-ACP + H+ + NADH → 8-methyl-decanoyl-ACP + NAD+ | cytosol | 1.3.1.9 | PAZ_RS07705 | -
8-methyl-decanoyl-ACPmalonyl-[acyl-carrier-protein] C-acyltransferase (decarboxylating) | 8-methyl-decanoyl-ACP + H+ + Malonyl-[acyl-carrier protein] → 10-methyl-3-oxo-dodecanoyl-ACP + acyl carrier protein + CO2 | cytosol | 2.3.1.41 | PAZ_RS04890 and PAZ_RS04880 | -
10-methyl-3-oxo-dodecanoyl-ACPNADP+ oxidoreductase | 10-methyl-3-oxo-dodecanoyl-ACP + H+ + NADPH ⇌ 10-methyl-3-hydroxy-dodecanoyl-ACP + NADP+ | cytosol | 1.1.1.100 | PAZ_RS07710 or PAZ_RS00735 or PAZ_RS08995 | -
10-methyl-3-hydroxy-dodecanoyl-ACP hydro-lyase | 10-methyl-3-hydroxy-dodecanoyl-ACP → 10-methyl-trans-dodec-2-enoyl-ACP + H2O | cytosol | 4.2.1.59 | - | -
10-methyl-trans-dodec-2-enoyl-ACPNAD+ oxidoreductase (A-specific) | 10-methyl-trans-dodec-2-enoyl-ACP + H+ + NADH → 10-methyl-dodecanoyl-ACP + NAD+ | cytosol | 1.3.1.9 | PAZ_RS07705 | -
10-methyl-dodecanoyl-ACPmalonyl-[acyl-carrier-protein] C-acyltransferase (decarboxylating) | 10-methyl-dodecanoyl-ACP + H+ + Malonyl-[acyl-carrier protein] → 12-methyl-3-oxo-tetra-decanoyl-ACP + acyl carrier protein + CO2 | cytosol | 2.3.1.41 | PAZ_RS04880 and PAZ_RS04890 | -
12-methyl-3-oxo-tetra-decanoyl-ACPNADP+ oxidoreductase | 12-methyl-3-oxo-tetra-decanoyl-ACP + H+ + NADPH ⇌ 12-methyl-3-hydroxy-tetra-decanoyl-ACP + NADP+ | cytosol | 1.1.1.100 | PAZ_RS08995 or PAZ_RS07710 or PAZ_RS00735 | -
12-methyl-3-hydroxy-tetra-decanoyl-ACP hydro-lyase | 12-methyl-3-hydroxy-tetra-decanoyl-ACP → 12-methyl-trans-tetra-dec-2-enoyl-ACP + H2O | cytosol | 4.2.1.59 | - | -
12-methyl-trans-tetra-dec-2-enoyl-ACPNAD+ oxidoreductase (A-specific) | 12-methyl-trans-tetra-dec-2-enoyl-ACP + H+ + NADH → 12-methyl-tetra-decanoyl-ACP + NAD+ | cytosol | 1.3.1.9 | PAZ_RS07705 | -
12-methyl-tetra-decanoyl-ACPmalonyl-[acyl-carrier-protein] C-acyltransferase (decarboxylating) | 12-methyl-tetra-decanoyl-ACP + H+ + Malonyl-[acyl-carrier protein] → 14-methyl-3-oxo-hexa-decanoyl-ACP + acyl carrier protein + CO2 | cytosol | 2.3.1.41 | PAZ_RS04890 and PAZ_RS04880 | -
14-methyl-3-oxo-hexa-decanoyl-ACPNADP+ oxidoreductase | 14-methyl-3-oxo-hexa-decanoyl-ACP + H+ + NADPH ⇌ 14-methyl-3-hydroxy-hexa-decanoyl-ACP + NADP+ | cytosol | 1.1.1.100 | PAZ_RS08995 or PAZ_RS00735 or PAZ_RS07710 | -
14-methyl-3-hydroxy-hexa-decanoyl-ACP hydro-lyase | 14-methyl-3-hydroxy-hexa-decanoyl-ACP → 14-methyl-trans-hexa-dec-2-enoyl-ACP + H2O | cytosol | 4.2.1.59 | - | -
14-methyl-trans-hexa-dec-2-enoyl-ACPNAD+ oxidoreductase (A-specific) | 14-methyl-trans-hexa-dec-2-enoyl-ACP + H+ + NADH → 14-methyl-hexa-decanoyl-ACP + NAD+ | cytosol | 1.3.1.9 | PAZ_RS07705 | -
10-methyl-trans-undec-2-enoyl-ACPNAD+ oxidoreductase (A-specific) | 10-methyl-trans-undec-2-enoyl-ACP + H+ + NADH → 10-methyl-undecanoyl-ACP + NAD+ | cytosol | 1.3.1.9 | PAZ_RS07705 | -
10-methyl-undecanoyl-ACPmalonyl-[acyl-carrier-protein] C-acyltransferase (decarboxylating) | 10-methyl-undecanoyl-ACP + H+ + Malonyl-[acyl-carrier protein] → 12-methyl-3-oxo-tridecanoyl-ACP + acyl carrier protein + CO2 | cytosol | 2.3.1.41 | PAZ_RS04880 and PAZ_RS04890 | -
12-methyl-3-oxo-tridecanoyl-ACPNADP+ oxidoreductase | 12-methyl-3-oxo-tridecanoyl-ACP + H+ + NADPH ⇌ 12-methyl-3-hydroxy-tridecanoyl-ACP + NADP+ | cytosol | 1.1.1.100 | PAZ_RS08995 or PAZ_RS07710 or PAZ_RS00735 | -
12-methyl-trans-tridec-2-enoyl-ACPNAD+ oxidoreductase (A-specific) | 12-methyl-trans-tridec-2-enoyl-ACP + H+ + NADH → 12-methyl-tridecanoyl-ACP + NAD+ | cytosol | 1.3.1.9 | PAZ_RS07705 | -
12-methyl-tridecanoyl-ACPmalonyl-[acyl-carrier-protein] C-acyltransferase (decarboxylating) | 12-methyl-tridecanoyl-ACP + H+ + Malonyl-[acyl-carrier protein] → 14-methyl-3-oxo-pentadecanoyl-ACP + acyl carrier protein + CO2 | cytosol | 2.3.1.41 | PAZ_RS04880 and PAZ_RS04890 | -
14-methyl-3-oxo-pentadecanoyl-ACPNADP+ oxidoreductase | 14-methyl-3-oxo-pentadecanoyl-ACP + H+ + NADPH ⇌ 14-methyl-3-hydroxy-pentadecanoyl-ACP + NADP+ | cytosol | 1.1.1.100 | PAZ_RS07710 or PAZ_RS00735 or PAZ_RS08995 | -
14-methyl-trans-pentadec-2-enoyl-ACPNAD+ oxidoreductase (A-specific) | 14-methyl-trans-pentadec-2-enoyl-ACP + H+ + NADH → 14-methyl-pentadecanoyl-ACP + NAD+ | cytosol | 1.3.1.9 | PAZ_RS07705 | -
4-methyl-trans-pent-2-enoyl-ACPNAD+ oxidoreductase (A-specific) | 4-methyl-trans-pent-2-enoyl-ACP + H+ + NADH → 4-methyl-pentanoyl-ACP + NAD+ | cytosol | 1.3.1.9 | PAZ_RS07705 | -
4-methyl-pentanoyl-ACPmalonyl-[acyl-carrier-protein] C-acyltransferase (decarboxylating) | 4-methyl-pentanoyl-ACP + H+ + Malonyl-[acyl-carrier protein] → 6-methyl-3-oxo-heptanoyl-ACP + acyl carrier protein + CO2 | cytosol | 2.3.1.41 | PAZ_RS04890 and PAZ_RS04880 | -
6-methyl-3-oxo-heptanoyl-ACPNADP+ oxidoreductase | 6-methyl-3-oxo-heptanoyl-ACP + H+ + NADPH ⇌ 6-methyl-3-hydroxy-heptanoyl-ACP + NADP+ | cytosol | 1.1.1.100 | PAZ_RS08995 or PAZ_RS07710 or PAZ_RS00735 | -
6-methyl-trans-hept-2-enoyl-ACPNAD+ oxidoreductase (A-specific) | 6-methyl-trans-hept-2-enoyl-ACP + H+ + NADH → 6-methyl-heptanoyl-ACP + NAD+ | cytosol | 1.3.1.9 | PAZ_RS07705 | -
6-methyl-heptanoyl-ACPmalonyl-[acyl-carrier-protein] C-acyltransferase (decarboxylating) | 6-methyl-heptanoyl-ACP + H+ + Malonyl-[acyl-carrier protein] → 8-methyl-3-oxo-nonanoyl-ACP + acyl carrier protein + CO2 | cytosol | 2.3.1.41 | PAZ_RS04880 and PAZ_RS04890 | -
8-methyl-3-oxo-nonanoyl-ACPNADP+ oxidoreductase | 8-methyl-3-oxo-nonanoyl-ACP + H+ + NADPH ⇌ 8-methyl-3-hydroxy-nonanoyl-ACP + NADP+ | cytosol | 1.1.1.100 | PAZ_RS00735 or PAZ_RS07710 or PAZ_RS08995 | -
8-methyl-trans-non-2-enoyl-ACPNAD+ oxidoreductase (A-specific) | 8-methyl-trans-non-2-enoyl-ACP + H+ + NADH → 8-methyl-nonanoyl-ACP + NAD+ | cytosol | 1.3.1.9 | PAZ_RS07705 | -
8-methyl-nonanoyl-ACPmalonyl-[acyl-carrier-protein] C-acyltransferase (decarboxylating) | 8-methyl-nonanoyl-ACP + H+ + Malonyl-[acyl-carrier protein] → 10-methyl-3-oxo-undecanoyl-ACP + acyl carrier protein + CO2 | cytosol | 2.3.1.41 | PAZ_RS04890 and PAZ_RS04880 | -
10-methyl-3-oxo-undecanoyl-ACPNADP+ oxidoreductase | 10-methyl-3-oxo-undecanoyl-ACP + H+ + NADPH ⇌ 10-methyl-3-hydroxy-undecanoyl-ACP + NADP+ | cytosol | 1.1.1.100 | PAZ_RS00735 or PAZ_RS07710 or PAZ_RS08995 | -
3-hydroxyacyl-CoA dehydratase (3-hydroxybutanoyl-CoA) | (S)-3-hydroxybutanoyl-CoA(4-) ⇌ crotonoyl-CoA(4-) + H2O | cytosol | 4.2.1.17 | WP_002515985.1 | -
3-hydroxyacyl-CoA dehydratase (3-hydroxyisobutyryl-CoA) | 2-Methylprop-2-enoyl-CoA + H2O → (S)-3-Hydroxyisobutyryl-CoA | cytosol | 4.2.1.17 | WP_002515985.1 | -
3-hydroxyacyl-CoA dehydratase (3-hydroxyoctanoyl-CoA) | (S)-3-Hydroxyoctanoyl-CoA ⇌ H2O + trans-Oct-2-enoyl-CoA | cytosol | 4.2.1.17 | WP_002515985.1 | -
3-hydroxyacyl-CoA dehydratase (3-hydroxydecanoyl-CoA) | (S)-3-Hydroxydecanoyl-CoA ⇌ trans-Dec-2-enoyl-CoA + H2O | cytosol | 4.2.1.17 | WP_002515985.1 | -
3-hydroxyacyl-CoA dehydratase (3-hydroxydodecanoyl-CoA) | (S)-3-Hydroxydodecanoyl-CoA ⇌ trans-Dodec-2-enoyl-CoA + H2O | cytosol | 4.2.1.17 | WP_002515985.1 | -
3-hydroxyacyl-CoA dehydratase (3-hydroxytetradecanoyl-CoA) | (S)-3-Hydroxytetradecanoyl-CoA ⇌ H2O + trans-Tetradec-2-enoyl-CoA | cytosol | 4.2.1.17 | WP_002515985.1 | -
3-hydroxyacyl-CoA dehydratase (3-hydroxyhexadecanoyl-CoA) | (S)-3-Hydroxyhexadecanoyl-CoA ⇌ H2O + trans-Hexadec-2-enoyl-CoA | cytosol | 4.2.1.17 | WP_002515985.1 | -
2-Methylprop-2-enoyl-CoA (2-Methylbut-2-enoyl-CoA) | 2-methylcrotonoyl-CoA(4-) + H2O ⇌ (2S,3S)-3-hydroxy-2-methylbutanoyl-CoA(4-) | cytosol | 4.2.1.17 | WP_002515985.1 | -
Fatty-Acid- Coenzyme A Ligase (Tetradecanoate) | ATP + CoA + tetradecanoate (n-C14:0) → AMP + Diphosphate + Tetradecanoyl-CoA (n-C14:0CoA) | cytosol | 6.2.1.3 | PAZ_RS11090 or PAZ_RS08050 or PAZ_RS08550 | -
C160 Fatty Acid Activation | ATP + CoA + Hexadecanoate (n-C16:0) → AMP + Palmitoyl-CoA (n-C16:0CoA) + Diphosphate | cytosol | 6.2.1.3 | PAZ_RS11090 or PAZ_RS08550 or PAZ_RS08050 | -
Fatty-Acid- Coenzyme A Ligase (Hexadecenoate) | ATP + CoA + Hexadecenoate (n-C16:1) ⇌ AMP + Hexadecenoyl-CoA (n-C16:1CoA) + Diphosphate | cytosol | - | PAZ_RS08050 or PAZ_RS08550 or PAZ_RS11090 | -
C180 Fatty Acid Activation | ATP + CoA + octadecanoate (n-C18:0) → AMP + Diphosphate + Stearoyl-CoA (n-C18:0CoA) | cytosol | 6.2.1.3 | PAZ_RS11090 or PAZ_RS08550 or PAZ_RS08050 | -
C181 Fatty Acid Activation | ATP + CoA + octadecenoate (n-C18:1) → AMP + Octadecenoyl-CoA (n-C18:1CoA) + Diphosphate | cytosol | 6.2.1.3 | PAZ_RS11090 or PAZ_RS08550 or PAZ_RS08050 | -
fatty-acid--CoA ligase (ANTEISO15) | ATP + CoA + Fatty acid (Anteiso-C15:0) ⇌ fa4coa,Anteiso-C15:0 CoA Anteisopentadecanoyl-CoA + AMP + Diphosphate | cytosol | 6.2.1.3 | PAZ_RS08550 or PAZ_RS08050 or PAZ_RS11090 | -
fatty-acid--CoA ligase (ANTEISO17) | ATP + CoA + Fatty acid (Anteiso-C17:0) ⇌ fa12coa,Anteiso-C17:0 CoA Anteisoheptadecanoyl-CoA + AMP + Diphosphate | cytosol | 6.2.1.3 | PAZ_RS11090 or PAZ_RS08550 or PAZ_RS08050 | -
fatty-acid--CoA ligase (ISO14) | ATP + CoA + Fatty acid (Iso-C14:0) ⇌ AMP + fa1coa,Iso-C14:0 CoA Isotetradecanoyl-CoA + Diphosphate | cytosol | 6.2.1.3 | PAZ_RS11090 or PAZ_RS08550 or PAZ_RS08050 | -
fatty-acid--CoA ligase (ISO15) | ATP + CoA + Fatty acid (Iso-C15:0) ⇌ AMP + fa3coa,Iso-C15:0 CoA Isopentadecanoyl-CoA + Diphosphate | cytosol | 6.2.1.3 | PAZ_RS08550 or PAZ_RS08050 or PAZ_RS11090 | -
fatty-acid--CoA ligase (ISO16) | ATP + CoA + Fatty acid (iso-C16:0) ⇌ AMP + fa6coa,Iso-C16:0 CoA Isohexadecanoyl-CoA + Diphosphate | cytosol | 6.2.1.3 | PAZ_RS11090 or PAZ_RS08550 or PAZ_RS08050 | -
fatty-acid--CoA ligase (ISO17) | ATP + CoA + Fatty acid (Iso-C17:0) ⇌ AMP + fa11coa, Iso-C17:0 CoA Isoheptadecanoyl-CoA + Diphosphate | cytosol | 6.2.1.3 | PAZ_RS11090 or PAZ_RS08550 or PAZ_RS08050 | -
beta-ketoacyl-ACP synthase | Acetyl-ACP + H+ + Malonyl-[acyl-carrier protein] → acyl carrier protein + Acetoacetyl-ACP + CO2 | cytosol | 2.3.1.41 | PAZ_RS04890 and PAZ_RS04880 | -
3-oxoacyl-[acyl-carrier-protein] reductase (n-C4:0) | Acetoacetyl-ACP + H+ + NADPH ⇌ (3R)-3-Hydroxyacyl-[acyl-carrier protein] + NADP+ | cytosol | 1.1.1.100 | PAZ_RS00735 or PAZ_RS07710 or PAZ_RS08995 | -
3-hydroxyacyl-[acyl-carrier-protein] dehydratase (n-C4:0) | (3R)-3-Hydroxyacyl-[acyl-carrier protein] → But-2-enoyl-[acyl-carrier protein] + H2O | cytosol | 4.2.1.59 | - | -
enoyl-[acyl-carrier-protein] reductase (NADH) (n-C4:0) | But-2-enoyl-[acyl-carrier protein] + H+ + NADH → Butyryl-ACP (n-C4:0ACP) + NAD+ | cytosol | 1.3.1.9 | PAZ_RS07705 | -
3-oxoacyl-[acyl-carrier-protein] synthase (n-C6:0) | Butyryl-ACP (n-C4:0ACP) + H+ + Malonyl-[acyl-carrier protein] → 3-Oxohexanoyl-[acyl-carrier protein] + acyl carrier protein + CO2 | cytosol | 2.3.1.41 | PAZ_RS04880 and PAZ_RS04890 | -
3-oxoacyl-[acyl-carrier-protein] reductase (n-C6:0) | 3-Oxohexanoyl-[acyl-carrier protein] + H+ + NADPH ⇌ (R)-3-Hydroxyhexanoyl-[acyl-carrier protein] + NADP+ | cytosol | 1.1.1.100 | PAZ_RS08995 or PAZ_RS07710 or PAZ_RS00735 | -
3-hydroxyacyl-[acyl-carrier-protein] dehydratase (n-C6:0) | (R)-3-Hydroxyhexanoyl-[acyl-carrier protein] → H2O + trans-Hex-2-enoyl-[acyl-carrier protein] | cytosol | 4.2.1.59 | - | -
enoyl-[acyl-carrier-protein] reductase (NADH) (n-C6:0) | H+ + NADH + trans-Hex-2-enoyl-[acyl-carrier protein] → Hexanoyl-ACP (n-C6:0ACP) + NAD+ | cytosol | 1.3.1.9 | PAZ_RS07705 | -
3-oxoacyl-[acyl-carrier-protein] synthase (n-C8:0) | H+ + Hexanoyl-ACP (n-C6:0ACP) + Malonyl-[acyl-carrier protein] → 3-Oxooctanoyl-[acyl-carrier protein] + acyl carrier protein + CO2 | cytosol | 2.3.1.41 | PAZ_RS04880 and PAZ_RS04890 | -
3-oxoacyl-[acyl-carrier-protein] reductase (n-C8:0) | 3-Oxooctanoyl-[acyl-carrier protein] + H+ + NADPH ⇌ (R)-3-Hydroxyoctanoyl-[acyl-carrier protein] + NADP+ | cytosol | 1.1.1.100 | PAZ_RS07710 or PAZ_RS00735 or PAZ_RS08995 | -
3-hydroxyacyl-[acyl-carrier-protein] dehydratase (n-C8:0) | (R)-3-Hydroxyoctanoyl-[acyl-carrier protein] → H2O + trans-Oct-2-enoyl-[acyl-carrier protein] | cytosol | 4.2.1.59 | - | -
enoyl-[acyl-carrier-protein] reductase (NADH) (n-C8:0) | H+ + NADH + trans-Oct-2-enoyl-[acyl-carrier protein] → NAD+ + Octanoyl-ACP (n-C8:0ACP) | cytosol | 1.3.1.9 | PAZ_RS07705 | -
3-oxoacyl-[acyl-carrier-protein] synthase (n-C10:0) | H+ + Malonyl-[acyl-carrier protein] + Octanoyl-ACP (n-C8:0ACP) → 3-Oxodecanoyl-[acyl-carrier protein] + acyl carrier protein + CO2 | cytosol | 2.3.1.41 | PAZ_RS04890 and PAZ_RS04880 | -
3-oxoacyl-[acyl-carrier-protein] reductase (n-C10:0) | 3-Oxodecanoyl-[acyl-carrier protein] + H+ + NADPH ⇌ (R)-3-Hydroxydecanoyl-[acyl-carrier protein] + NADP+ | cytosol | 1.1.1.100 | PAZ_RS08995 or PAZ_RS07710 or PAZ_RS00735 | -
3-hydroxyacyl-[acyl-carrier-protein] dehydratase (n-C10:0) | (R)-3-Hydroxydecanoyl-[acyl-carrier protein] → H2O + trans-Dec-2-enoyl-[acyl-carrier protein] | cytosol | 4.2.1.59 | - | -
enoyl-[acyl-carrier-protein] reductase (NADH) (n-C10:0) | H+ + NADH + trans-Dec-2-enoyl-[acyl-carrier protein] → Decanoyl-ACP (n-C10:0ACP) + NAD+ | cytosol | 1.3.1.9 | PAZ_RS07705 | -
3-oxoacyl-[acyl-carrier-protein] synthase (n-C12:0) | Decanoyl-ACP (n-C10:0ACP) + H+ + Malonyl-[acyl-carrier protein] → 3-Oxododecanoyl-[acyl-carrier protein] + acyl carrier protein + CO2 | cytosol | 2.3.1.41 | PAZ_RS04890 and PAZ_RS04880 | -
3-oxoacyl-[acyl-carrier-protein] reductase (n-C12:0) | 3-Oxododecanoyl-[acyl-carrier protein] + H+ + NADPH ⇌ (R)-3-Hydroxydodecanoyl-[acyl-carrier protein] + NADP+ | cytosol | 1.1.1.100 | PAZ_RS00735 or PAZ_RS07710 or PAZ_RS08995 | -
3-hydroxyacyl-[acyl-carrier-protein] dehydratase (n-C12:0) | (R)-3-Hydroxydodecanoyl-[acyl-carrier protein] → H2O + trans-Dodec-2-enoyl-[acyl-carrier protein] | cytosol | 4.2.1.59 | - | -
enoyl-[acyl-carrier-protein] reductase (NADH) (n-C12:0) | H+ + NADH + trans-Dodec-2-enoyl-[acyl-carrier protein] → Dodecanoyl-ACP (n-C12:0ACP) + NAD+ | cytosol | 1.3.1.9 | PAZ_RS07705 | -
3-oxoacyl-[acyl-carrier-protein] synthase (n-C14:0) | Dodecanoyl-ACP (n-C12:0ACP) + H+ + Malonyl-[acyl-carrier protein] → 3-Oxotetradecanoyl-[acyl-carrier protein] + acyl carrier protein + CO2 | cytosol | 2.3.1.41 | PAZ_RS04890 and PAZ_RS04880 | -
3-oxoacyl-[acyl-carrier-protein] reductase (n-C14:0) | 3-Oxotetradecanoyl-[acyl-carrier protein] + H+ + NADPH ⇌ (R)-3-Hydroxytetradecanoyl-[acyl-carrier protein] + NADP+ | cytosol | 1.1.1.100 | PAZ_RS08995 or PAZ_RS07710 or PAZ_RS00735 | -
3-hydroxyacyl-[acyl-carrier-protein] dehydratase (n-C14:0) | (R)-3-Hydroxytetradecanoyl-[acyl-carrier protein] → H2O + trans-Tetradec-2-enoyl-[acyl-carrier protein] | cytosol | 4.2.1.59 | - | -
enoyl-[acyl-carrier-protein] reductase (NADH) (n-C14:0) | H+ + NADH + trans-Tetradec-2-enoyl-[acyl-carrier protein] → Myristoyl-ACP (n-C14:0ACP) + NAD+ | cytosol | 1.3.1.9 | PAZ_RS07705 | -
3-oxoacyl-[acyl-carrier-protein] synthase (n-C16:0) | H+ + Malonyl-[acyl-carrier protein] + Myristoyl-ACP (n-C14:0ACP) → 3-Oxohexadecanoyl-[acyl-carrier protein] + acyl carrier protein + CO2 | cytosol | 2.3.1.41 | PAZ_RS04890 and PAZ_RS04880 | -
3-oxoacyl-[acyl-carrier-protein] reductase (n-C16:0) | 3-Oxohexadecanoyl-[acyl-carrier protein] + H+ + NADPH ⇌ R-3-hydroxypalmitoyl-[acyl-carrier protein] + NADP+ | cytosol | 1.1.1.100 | PAZ_RS08995 or PAZ_RS00735 or PAZ_RS07710 | -
3-hydroxyacyl-[acyl-carrier-protein] dehydratase (n-C16:0) | R-3-hydroxypalmitoyl-[acyl-carrier protein] → H2O + trans-Hexadec-2-enoyl-[acyl-carrier protein] | cytosol | 4.2.1.59 | - | -
enoyl-[acyl-carrier-protein] reductase (NADH) (n-C16:0) | H+ + NADH + trans-Hexadec-2-enoyl-[acyl-carrier protein] → NAD+ + Palmitoyl-ACP (n-C16:0ACP) | cytosol | 1.3.1.9 | PAZ_RS07705 | -
3-oxoacyl-[acyl-carrier-protein] synthase (n-C18:0) | H+ + Malonyl-[acyl-carrier protein] + Palmitoyl-ACP (n-C16:0ACP) → 3-Oxooctadecanoyl-[acyl-carrier protein] + acyl carrier protein + CO2 | cytosol | 2.3.1.41 | PAZ_RS04890 and PAZ_RS04880 | -
3-oxoacyl-[acyl-carrier-protein] reductase (n-C18:0) | 3-Oxooctadecanoyl-[acyl-carrier protein] + H+ + NADPH ⇌ (R)-3-Hydroxyoctadecanoyl-[acyl-carrier protein] + NADP+ | cytosol | 1.1.1.100 | PAZ_RS00735 or PAZ_RS07710 or PAZ_RS08995 | -
3-hydroxyacyl-[acyl-carrier-protein] dehydratase (n-C18:0) | (R)-3-Hydroxyoctadecanoyl-[acyl-carrier protein] → H2O + trans-octadec-2-enoyl-[acyl-carrier protein] | cytosol | 4.2.1.59 | - | -
enoyl-[acyl-carrier-protein] reductase (NADH) (n-C18:0) | H+ + NADH + trans-octadec-2-enoyl-[acyl-carrier protein] → NAD+ + Octadecanoyl-ACP (n-C18:0ACP) | cytosol | 1.3.1.9 | PAZ_RS07705 | -

Genes: PAZ_RS08995, PAZ_RS07710, PAZ_RS00735, PAZ_RS04890, PAZ_RS04880, PAZ_RS07705, WP_002515985.1, PAZ_RS11090, PAZ_RS08050, PAZ_RS08550